One subsystem of GCA_900475675.1 (dienerlab/2026_strain_course), a genome-scale metabolic model of an organism or community that the file does not name: 4 reactions and 2 genes.

- 3 H2O + GTP => PPi + 3 H+ + Formate + 2,5-Diamino-6-(5'-phosphoribosylamino)-4-pyrimidineone in the cytosol. GTP 7,8-8,9-dihydrolase (diphosphate-forming) (EC 3.5.4.25), encoded by LS483403_1_533.
- H2O + H+ + 2,5-Diamino-6-(5'-phosphoribosylamino)-4-pyrimidineone => NH3 + 5-Amino-6--5-phosphoribosylaminouracil in the cytosol. 2,5-Diamino-6-hydroxy-4-(5-phosphoribosylamino)-pyrimidine 2-aminohydrolase (EC 3.5.4.26), encoded by LS483403_1_531.
- NADP + 5-Amino-6--5-phosphoribitylaminouracil <=> H+ + NADPH + 5-Amino-6--5-phosphoribosylaminouracil in the cytosol. 5-amino-6-(5-phosphoribitylamino)uracil:NADP+ 1'-oxidoreductase (EC 1.1.1.193), encoded by LS483403_1_531.
- H2O + H+ + 2,5-diamino-6-ribitylamino-4(3H)-pyrimidinone 5'-phosphate => NH3 + 5-Amino-6--5-phosphoribitylaminouracil in the cytosol. 2,5-diamino-6-ribitylamino-4(3H)-pyrimidinone 5'-phosphate deaminase (EC 3.5.4.26), encoded by LS483403_1_531.

Subsystem: toxoflavin biosynthesis